Model Exported from COBRA Toolbox (CarolinSchulte/bacteroid-metabolism): Demand reactions
Organism: an organism or community that the file does not name
9 reactions.

1. demand reaction for L-alanine (DM_cpd00035)
   L-Alanine [cytosol_0] -> L-Alanine [extracellular_0]

2. demand reaction for L-aspartate (DM_cpd00041)
   L-Aspartate [cytosol_0] -> L-Aspartate [extracellular_0]

Boundary reactions, cytosol_0, leaves the system: Triphosphate; Palmitate; Homospermidine; Poly-beta-hydroxybutyrate; Phosphatidylglycerol-1-palmitoleoyl-2-palmitic; Oxidized glutathione; Glycogen.